# Cardiolipin Biosynthesis CL(20:4(5Z,8Z,11Z,14Z)/18:0/18:2(9Z,12Z)/18:0) (SMP0694737)

Organism: Rattus norvegicus
Category: Metabolite Pathway / Metabolic
Propagated by homology from SMP0238609

## Summary
Cardiolipin (CL) is an important component of the inner mitochondrial membrane where it constitutes about 20% of the total lipid composition. It is essential for the optimal function of numerous enzymes that are involved in mitochondrial energy metabolism (Wikipedia). Cardiolipin biosynthesis occurs mainly in the mitochondria, but there also exists an alternative synthesis route for CDP-diacylglycerol that takes place in the endoplasmic reticulum. This second route may supplement this pathway. All membrane-localized enzymes are coloured dark green in the image. First, dihydroxyacetone phosphate (or glycerone phosphate) from glycolysis is used by the cytosolic enzyme glycerol-3-phosphate dehydrogenase [NAD(+)] to synthesize sn-glycerol 3-phosphate. Second, the mitochondrial outer membrane enzyme glycerol-3-phosphate acyltransferase esterifies an acyl-group to the sn-1 position of sn-glycerol 3-phosphate to form 1-acyl-sn-glycerol 3-phosphate (lysophosphatidic acid or LPA). Third, the enzyme 1-acyl-sn-glycerol-3-phosphate acyltransferase converts LPA into phosphatidic acid (PA or 1,2-diacyl-sn-glycerol 3-phosphate) by esterifying an acyl-group to the sn-2 position of the glycerol backbone. PA is then transferred to the inner mitochondrial membrane to continue cardiolipin synthesis. Fourth, magnesium-dependent phosphatidate cytidylyltransferase catalyzes the conversion of PA into CDP-diacylglycerol. Fifth, CDP-diacylglycerol--glycerol-3-phosphate 3-phosphatidyltransferase synthesizes phosphatidylglycerophosphate (PGP). Sixth, phosphatidylglycerophosphatase and protein-tyrosine phosphatase dephosphorylates PGP to form phosphatidylglycerol (PG). Last, cardiolipin synthase catalyzes the synthesis of cardiolipin by transferring a phosphatidyl group from a second CDP-diacylglycerol to PG. It requires a divalent metal cation cofactor.

## References
PMID 15057822, PMID 22673903, PMID 15489334, PMID 15632090